Inositol phosphate metabolism in an organism or community that the file does not name
Subsystem of SRR9222448.asm1 (Gibbons-Lab/2021_microbiome_course_data), a genome-scale metabolic model of an organism or community that the file does not name. It holds 3 reactions and 1 gene.
The model file names no subsystems; reactions are grouped by the subsystem or pathway that their identifiers have in BiGG, VMH, KEGG or MetaCyc, so a group may be only a fragment of its pathway.

- D-Glucose 6-phosphate -> 1D-myo-Inositol 1-phosphate in the cytosol. Myo Inositol 1 phosphate synthase (EC 5.5.1.4), no gene assigned.
- D-Glucose 6-phosphate <-> 1D-myo-Inositol 3-phosphate in the cytosol. 1D-myo-inositol-3-phosphate lyase (isomerizing) (EC 5.5.1.4), no gene assigned.
- H2O + 1D-myo-Inositol 3-phosphate -> Myo-Inositol + Phosphate in the cytosol. 1D-myo-Inositol 3-phosphate phosphohydrolase (EC 3.1.3.25), encoded by k141_94_75.